SRR9222242.asm1 (Gibbons-Lab/2021_microbiome_course_data): Membrane Lipid Metabolism
Organism: an organism or community that the file does not name
18 reactions and 9 genes.
The model file names no subsystems; reactions are grouped by the subsystem or pathway that their identifiers have in BiGG, VMH, KEGG or MetaCyc, so a group may be only a fragment of its pathway.

1. 3-cis-2-trans-enoyl-CoA isomerase, EC 5.3.3.8
   Tetradecenoyl-CoA (n-C14:1CoA) ⇌ Trans-Tetradec-2-enoyl-CoA  (cytosol)
   Genes: k141_98_9

2. 3-hydroxyacyl-CoA dehydratase (3-hydroxytetradecanoyl-CoA), EC 4.2.1.17, 4.2.1.74
   (S)-3-Hydroxytetradecanoyl-CoA ⇌ H2O + Trans-Tetradec-2-enoyl-CoA  (cytosol)
   Genes: k141_98_9

3. 3-cis-2-trans-enoyl-CoA isomerase, EC 5.3.3.8
   Hexadecenoyl-CoA (n-C16:1CoA) ⇌ Trans-Hexadec-2-enoyl-CoA  (cytosol)
   Genes: k141_98_9

4. 3-hydroxyacyl-CoA dehydratase (3-hydroxyhexadecanoyl-CoA), EC 4.2.1.17, 4.2.1.74
   (S)-3-Hydroxyhexadecanoyl-CoA ⇌ H2O + Trans-Hexadec-2-enoyl-CoA  (cytosol)
   Genes: k141_98_9

5. 3-cis-2-trans-enoyl-CoA isomerase, EC 5.3.3.8
   Octadecenoyl-CoA (n-C18:1CoA) ⇌ Trans-Octadec-2-enoyl-CoA  (cytosol)
   Genes: k141_98_9

6. 3-hydroxyacyl-CoA dehydratase (3-hydroxyoctadecanoyl-CoA), EC 4.2.1.134, 4.2.1.17
   (S)-3-Hydroxyoctadecanoyl-CoA ⇌ H2O + Trans-Octadec-2-enoyl-CoA  (cytosol)
   Genes: k141_98_9

7. 3-hydroxyacyl-CoA dehydratase (3-hydroxyhexanoyl-CoA), EC 4.2.1.17, 4.2.1.74
   (S)-3-Hydroxyhexanoyl-CoA ⇌ H2O + Trans-Hex-2-enoyl-CoA  (cytosol)
   Genes: k141_98_9

8. 3-hydroxyacyl-CoA dehydratase (3-hydroxyoctanoyl-CoA), EC 4.2.1.17, 4.2.1.74
   (S)-3-Hydroxyoctanoyl-CoA ⇌ H2O + Trans-Oct-2-enoyl-CoA  (cytosol)
   Genes: k141_98_9

9. 3-hydroxyacyl-CoA dehydratase (3-hydroxydecanoyl-CoA), EC 4.2.1.17, 4.2.1.74
   (S)-3-Hydroxydecanoyl-CoA ⇌ Trans-Dec-2-enoyl-CoA + H2O  (cytosol)
   Genes: k141_98_9

10. 3-hydroxyacyl-CoA dehydratase (3-hydroxydodecanoyl-CoA), EC 4.2.1.17, 4.2.1.74
   (S)-3-Hydroxydodecanoyl-CoA ⇌ Trans-Dodec-2-enoyl-CoA + H2O  (cytosol)
   Genes: k141_98_9

11. 3-hydroxyacyl-CoA dehydrogenase (acetoacetyl-CoA), EC 1.1.1.35
   Acetoacetyl-CoA + H+ + NADH ⇌ (S)-3-Hydroxybutanoyl-CoA + NAD+  (cytosol)
   Genes: k141_79_52

12. 3-hydroxyacyl-CoA dehydratase (3-hydroxybutanoyl-CoA), EC 4.2.1.150, 4.2.1.17, 4.2.1.55
   (S)-3-Hydroxybutanoyl-CoA ⇌ Crotonoyl-CoA + H2O  (cytosol)
   Genes: k141_98_9

13. 3-hydroxyacyl-CoA dehydrogenase (3-oxododecanoyl-CoA), EC 1.1.1.211, 1.1.1.35
   (S)-3-Hydroxydodecanoyl-CoA + NAD+ → 3-Oxododecanoyl-CoA + H+ + NADH  (cytosol)

14. 3-ketoacyl-CoA thiolase
   3-Oxododecanoyl-CoA + CoA → Acetyl-CoA + Decanoyl-CoA (n-C10:0CoA)  (cytosol)

15. Acetyl-CoA C-acyltransferase (dodecanoyl-CoA) (r), EC 2.3.1.16, 2.3.1.9
   Acetyl-CoA + Dodecanoyl-CoA (n-C12:0CoA) ⇌ 3-Oxotetradecanoyl-CoA + CoA  (cytosol)

16. Acetyl-CoA carboxylase, EC 6.4.1.2
   Acetyl-CoA + ATP + Bicarbonate → ADP + H+ + Malonyl CoA + Phosphate  (cytosol)
   Genes: k141_69_2 or k141_98_17 or k141_98_19 or k141_98_20 or k141_98_21 or (k141_98_17 and k141_98_19) or (k141_98_19 and k141_98_20) or (k141_98_19 and k141_98_21) or (k141_98_19 and k141_98_20 and k141_98_21) or (k141_69_2 and k141_98_19 and k141_98_20 and k141_98_21) or (k141_98_17 and k141_98_19 and k141_98_20 and k141_98_21) or (k141_69_2 and k141_98_17 and k141_98_19 and k141_98_20 and k141_98_21)

17. Malonyl-CoA-ACP transacylase, EC 2.3.1.-, 2.3.1.0, 2.3.1.39, 2.3.1.85, 2.3.1.86
   Acyl carrier protein + Malonyl CoA ⇌ CoA + Malonyl-[acyl-carrier protein]  (cytosol)
   Genes: k141_108_28 or k141_98_14 or (k141_108_28 and k141_98_14)

18. 3-hydroxyacyl-CoA dehydratase (3-hydroxypentanoyl-CoA)
   3-Hydroxypentoyl-CoA ⇌ H2O + Pent-2-enoyl-CoA  (cytosol)
   Genes: k141_98_9

Genes: k141_69_2, k141_98_17, k141_98_19, k141_98_20, k141_98_21, k141_98_9, k141_79_52, k141_108_28, k141_98_14